One subsystem of iABA974 (AzizBenA/iABA974_SoF1_GEM), a genome-scale metabolic model of an organism or community that the file does not name: 83 reactions and 12 genes.
The model file names no subsystems; reactions are grouped by the subsystem or pathway that their identifiers have in BiGG, VMH, KEGG or MetaCyc, so a group may be only a fragment of its pathway.

reaction | equation | compartment | EC | gene rule | PMID
2 5 diketo D gluconate transport via diffusion  extracellular to periplasm | 2,5-diketo-D-gluconate [extracellular space] <-> 2,5-diketo-D-gluconate [periplasm] | several | - | - | -
Protocatechuate outher membrane transport | 3,4-Dihydroxybenzoate [extracellular space] <-> 3,4-Dihydroxybenzoate [periplasm] | several | - | - | -
Cis 4 hydroxy L proline transport  extracellular | Cis 4 Hydroxy D proline [extracellular space] <-> Cis 4 Hydroxy D proline [periplasm] | several | - | - | -
Trans 4 hydroxy L proline transport  extracellular | Trans 4 Hydroxy L proline [extracellular space] <-> Trans 4 Hydroxy L proline [periplasm] | several | - | - | -
4 Oxopentanoate transport via diffusion | 4 Oxopentanoate [extracellular space] <-> 4 Oxopentanoate [periplasm] | several | - | - | -
6 acetylthiohexanoic acid transport via diffusion  extracellular to periplasm | 6 acetylthiohexanoic acid [extracellular space] -> 6 acetylthiohexanoic acid [periplasm] | several | - | AAFOLC_17050 | -
L Alaninylhistidine transport via diffusion  extracellular to periplasm | L alaninylhistidine [extracellular space] <-> L alaninylhistidine [periplasm] | several | - | - | -
L Alaninylleucine transport via diffusion  extracellular to periplasm | L alaninylleucine [extracellular space] <-> L alaninylleucine [periplasm] | several | - | - | -
L Alaninylthreonine transport via diffusion  extracellular to periplasm | L alaninylthreonine [extracellular space] <-> L alaninylthreonine [periplasm] | several | - | - | -
L Alaninyltryptophan transport via diffusion  extracellular to periplasm | L alaninyltryptophan [extracellular space] <-> L alaninyltryptophan [periplasm] | several | - | - | -
Ampicilin transport  extracellular | Ampicillin [extracellular space] <-> Ampicillin [periplasm] | several | - | - | -
Arsenate transporter (extracellular to periplasm) | Arsenate [extracellular space] <-> Arsenate [periplasm] | several | - | - | -
L Carnosine transport via diffusion  extracellular to periplasm | L-Carnosine [extracellular space] <-> L-Carnosine [periplasm] | several | - | - | -
Cinnamic acid transport  diffusion  extra organism | Trans-Cinnamate [extracellular space] <-> Trans-Cinnamate [periplasm] | several | - | - | -
Chloramphenicol transport via TolC system | Chloramphenicol [periplasm] + H+ [periplasm] -> Chloramphenicol [extracellular space] + H+ [cytosol] | several | - | (AAFOLC_08680 and AAFOLC_09435) or (AAFOLC_16065 and AAFOLC_16070) or (AAFOLC_08680 and AAFOLC_08690 and AAFOLC_12945) | -
Co transport via diffusion (extracellular to periplasm) | Carbon monoxide [extracellular space] <-> Carbon monoxide [periplasm] | several | - | none (spontaneous) | -
Cupper transport via ton system  extracellular | Copper [extracellular space] + H+ [periplasm] -> Copper [periplasm] + H+ [cytosol] | several | - | AAFOLC_15875 and AAFOLC_15880 | -
Fatty acid (dodecanoate) transport via facilitated irreversible diffusion (extracellular to periplasm) | Dodecanoate (n-C12:0) [extracellular space] -> Dodecanoate (n-C12:0) [periplasm] | several | - | AAFOLC_17050 | -
D leucine transport via diffusion  extracellular to periplasm | D Leucine [extracellular space] <-> D Leucine [periplasm] | several | - | - | -
D ornithine transport via diffusion  extracellular to periplasm | D-Ornithine [extracellular space] <-> D-Ornithine [periplasm] | several | - | - | -
D tyrosine transport via diffusion  extracellular to periplasm | D Tyrosine [extracellular space] <-> D Tyrosine [periplasm] | several | - | - | -
D valine transport via diffusion  extracellular to periplasm | D Valine [extracellular space] <-> D Valine [periplasm] | several | - | - | -
Ferric-dicitrate transport via ton system (extracellular) | Fe(III)dicitrate [extracellular space] + H+ [periplasm] -> Fe(III)dicitrate [periplasm] + H+ [cytosol] | several | - | (AAFOLC_06510 and AAFOLC_06515) or (AAFOLC_15875 and AAFOLC_15880) or (AAFOLC_06510 and AAFOLC_08370 and AAFOLC_15875) | -
Fe-enterobactin transport via ton system (extracellular) | Fe-enterobactin [extracellular space] + H+ [periplasm] -> Fe-enterobactin [periplasm] + H+ [cytosol] | several | - | (AAFOLC_06510 and AAFOLC_06515) or (AAFOLC_06510 and AAFOLC_15875) or (AAFOLC_15875 and AAFOLC_15880) | -
L Glycinylglutamine transport via diffusion  extracellular to periplasm | L glycinylglutamine [extracellular space] <-> L glycinylglutamine [periplasm] | several | - | - | -
L Histidinylglycine transport via diffusion  extracellular to periplasm | L glycinylglutamate [extracellular space] <-> L glycinylglutamate [periplasm] | several | - | - | -
L Glycinylglycine transport via diffusion  extracellular to periplasm | Glycylglycine [extracellular space] <-> Glycylglycine [periplasm] | several | - | - | -
L Glycinylmethionine transport via diffusion  extracellular to periplasm | L Glycinylmethionine [extracellular space] <-> L Glycinylmethionine [periplasm] | several | - | - | -
L GlyPhe transport via diffusion  extracellular to periplasm | Glycylphenylalanine [extracellular space] <-> Glycylphenylalanine [periplasm] | several | - | - | -
L Glycinylserine transport via diffusion  extracellular to periplasm | L glycinylserine [extracellular space] <-> L glycinylserine [periplasm] | several | - | - | -
Guanine transport via diffusion (extracellular to periplasm) | Guanine [extracellular space] <-> Guanine [periplasm] | several | - | - | -
S 3 Hydroxyacetylthio acid transport diffusion C40  extracellularperiplasm | 3 Hydroxy 4 acetylthiobutanoic acid [periplasm] <-> 3 Hydroxy 4 acetylthiobutanoic acid [extracellular space] | several | - | - | -
Bicarbonate transport via diffusion (extracellular to periplasm) | Bicarbonate [extracellular space] <-> Bicarbonate [periplasm] | several | - | - | -
Hexadecanoate transport via facilitated irreversible diffusion (extracellular to periplasm) | Hexadecanoate (n-C16:0) [extracellular space] -> Hexadecanoate (n-C16:0) [periplasm] | several | - | AAFOLC_17050 | -
Hexadecenoate transport via facilitated irreversible diffusion (extracellular to periplasm) | Hexadecenoate (n-C16:1) [extracellular space] -> Hexadecenoate (n-C16:1) [periplasm] | several | - | AAFOLC_17050 | -
L Histidinylglycine transport via diffusion  extracellular to periplasm | L histidinylglycine [extracellular space] <-> L histidinylglycine [periplasm] | several | - | - | -
L Histidinylhistidine transport via diffusion  extracellular to periplasm | L histidinylhistidine [extracellular space] <-> L histidinylhistidine [periplasm] | several | - | - | -
Heptanoate transport via diffusion  extracellular to periplasm | Heptanoate [extracellular space] -> Heptanoate [periplasm] | several | - | AAFOLC_17050 | -
Indole 3 acetate transport  exterior | Indole 3 acetate [periplasm] <-> Indole 3 acetate [extracellular space] | several | - | - | -
Leucylleucine transport via diffusion  extracellular to periplasm | Leucylleucine [extracellular space] <-> Leucylleucine [periplasm] | several | - | - | -
Linoleic acid  n C182  transport periplasm | Linoleic acid (all cis C18:2) n-6 [extracellular space] -> Linoleic acid (all cis C18:2) n-6 [periplasm] | several | - | AAFOLC_17050 | -
Maltohexaose transport via diffusion (extracellular to periplasm) irreversible | Maltohexaose [extracellular space] -> Maltohexaose [periplasm] | several | - | - | -
MaltoseMaltotriose transport via diffusion (extracellular to periplasm) irreversible | Maltose [extracellular space] -> Maltose [periplasm] | several | - | - | -
Cytosine transport in via diffusion | 5-Methylcytosine [extracellular space] <-> 5-Methylcytosine [periplasm] | several | - | - | -
M xylene  outer membrane porin transport | M-Xylene [extracellular space] <-> M-Xylene [periplasm] | several | - | - | -
Carbamoylputrescine transport via diffusion  extracellular to periplasm | N-Carbamoylputrescine [extracellular space] <-> N-Carbamoylputrescine [periplasm] | several | - | - | -
Nonanoate transport via diffusion  extracellular to periplasm | Nonanoate [extracellular space] -> Nonanoate [periplasm] | several | - | AAFOLC_17050 | -
Octadecanoate transport via facilitated irreversible diffusion (extracellular to periplasm) | Octadecanoate (n-C18:0) [extracellular space] -> Octadecanoate (n-C18:0) [periplasm] | several | - | AAFOLC_17050 | -
Octadecenoate (n-C18:1) transport via facilitated irreversible diffusion (extracellular to periplasm) | Octadecenoate (n-C18:1) [extracellular space] -> Octadecenoate (n-C18:1) [periplasm] | several | - | AAFOLC_17050 | -
Phenylethanol transport difusion | Phenylethyl alcohol [extracellular space] <-> Phenylethyl alcohol [periplasm] | several | - | - | -
Pentasulfonate transport via diffusion  extracellular to periplasm | Pentanesulfonate [extracellular space] <-> Pentanesulfonate [periplasm] | several | - | - | -
1  Phenyldecanoic acid transport via diffusion  extracellular to periplasm | 10 Phenyldecanoic acid [extracellular space] -> 10 Phenyldecanoic acid [periplasm] | several | - | AAFOLC_17050 | -
7 Phenylheptanoic acid transport via diffusion  extracellular to periplasm | 7 Phenylheptanoic acid [extracellular space] -> 7 Phenylheptanoic acid [periplasm] | several | - | AAFOLC_17050 | -
6 Phenylhexanoic transport via diffusion  extracellular to periplasm | 6 Phenylhexanoic acid [extracellular space] -> 6 Phenylhexanoic acid [periplasm] | several | - | AAFOLC_17050 | -
Heme ton dependend transport system  extracellular to periplasm | H+ [periplasm] + Protoheme [extracellular space] -> H+ [cytosol] + Protoheme [periplasm] | several | - | AAFOLC_15875 and AAFOLC_15880 | -
9 Phenylnonanoic acid transport via diffusion  extracellular to periplasm | 9 Phenylnonanoic acid [extracellular space] -> 9 Phenylnonanoic acid [periplasm] | several | - | AAFOLC_17050 | -
8 Phenyloctanoic acid transport via diffusion  extracellular to periplasm | 8 Phenyloctanoic acid [extracellular space] -> 8 Phenyloctanoic acid [periplasm] | several | - | AAFOLC_17050 | -
5 Phenylvaleric acid transport via diffusion  extracellular to periplasm | 5 phenylvaleric acid [extracellular space] -> 5 phenylvaleric acid [periplasm] | several | - | AAFOLC_17050 | -
Pentanoate transport via diffusion (extracellular to periplasm) | Pentanoate [extracellular space] <-> Pentanoate [periplasm] | several | - | - | -
6E  Octadec 6 enoic acid transport via facilitated irreversible diffusion  extracellular to periplasm | Petroselaidic acid [extracellular space] -> Petroselaidic acid [periplasm] | several | - | AAFOLC_17050 | -
P xylene  outer membrane porin transport | P-methyltoluene [extracellular space] <-> P-methyltoluene [periplasm] | several | - | - | -
R 3 Hydroxy acid transport diffusion C142  extracellularperiplasm | 3 hydroxy 5Z 8Z tetradecedienic acid [periplasm] <-> 3 hydroxy 5Z 8Z tetradecedienic acid [extracellular space] | several | - | - | -
R 3 Hydroxy acid transport diffusion C40  extracellular to periplasm | (R)-3-Hydroxybutanoate [periplasm] <-> (R)-3-Hydroxybutanoate [extracellular space] | several | - | - | -
R 3 Hydroxy acid transport diffusion C50  extracellular to periplasm | 3 Hydroxypentanoic acid [periplasm] <-> 3 Hydroxypentanoic acid [extracellular space] | several | - | - | -
R 3 Hydroxy acid transport diffusion C70  extracellular to periplasm | 3 hydroxyheptanoic acid [periplasm] <-> 3 hydroxyheptanoic acid [extracellular space] | several | - | - | -
R 3 Hydroxy acid transport diffusion C90  extracellular to periplasm | 3 hydroxynonanoic acid [periplasm] <-> 3 hydroxynonanoic acid [extracellular space] | several | - | - | -
R 3 Hydroxyphenyl acid transport diffusion C100  extracellularperiplasm | 3 Hydroxy 10 phenyldecanoic acid [periplasm] <-> 3 Hydroxy 10 phenyldecanoic acid [extracellular space] | several | - | - | -
R 3 Hydroxyphenyl acid transport diffusion C40  extracellularperiplasm | 3 Hydroxyphenylbutanoic acid [periplasm] <-> 3 Hydroxyphenylbutanoic acid [extracellular space] | several | - | - | -
R 3 Hydroxyphenyl acid transport diffusion C70  extracellularperiplasm | 3 Hydroxy 7 phenylheptanoic acid [periplasm] <-> 3 Hydroxy 7 phenylheptanoic acid [extracellular space] | several | - | - | -
R 3 Hydroxyphenyl acid transport diffusion C80  extracellularperiplasm | 3 Hydroxy 8 phenyloctanoic acid [periplasm] <-> 3 Hydroxy 8 phenyloctanoic acid [extracellular space] | several | - | - | -
R 3 Hydroxyphenyl acid transport diffusion C90  extracellularperiplasm | 3 Hydroxy 9 phenylnonanoic acid [periplasm] <-> 3 Hydroxy 9 phenylnonanoic acid [extracellular space] | several | - | - | -
Salmochelin S4 Fe III transport via ton system extracellular | H+ [periplasm] + Salmochelin-S4-Fe-III [extracellular space] -> H+ [cytosol] + Salmochelin-S4-Fe-III [periplasm] | several | - | AAFOLC_06510 and AAFOLC_06515 | -
Siroheme ton dependend transport system  extracellular to periplasm | H+ [periplasm] + Siroheme [extracellular space] -> H+ [cytosol] + Siroheme [periplasm] | several | - | AAFOLC_15875 and AAFOLC_15880 | -
Trinitrotoluene transport via diffusion  extracellular to periplasm  irreversible | 2 4 6 Trinitrotoluene [extracellular space] -> 2 4 6 Trinitrotoluene [periplasm] | several | - | - | -
Toluene  outer membrane porin transport | Toluene [extracellular space] <-> Toluene [periplasm] | several | - | - | -
Tetradecanoate transport via facilitated irreversible diffusion (extracellular to periplasm) | Tetradecanoate (n-C14:0) [extracellular space] -> Tetradecanoate (n-C14:0) [periplasm] | several | - | AAFOLC_17050 | -
Tetradecenoate transport via facilitated irreversible diffusion (extracellular to periplasm) | Tetradecenoate (n-C14:1) [extracellular space] -> Tetradecenoate (n-C14:1) [periplasm] | several | - | AAFOLC_17050 | -
Tetracycline transport via TolC system | H+ [periplasm] + Tetracycline [periplasm] -> H+ [cytosol] + Tetracycline [extracellular space] | several | - | (AAFOLC_08680 and AAFOLC_09435) or (AAFOLC_16065 and AAFOLC_16070) or (AAFOLC_08680 and AAFOLC_08690 and AAFOLC_12945) | -
Vacenic acid  transport via  extracellular to periplasm | Vaccenic acid [extracellular space] -> Vaccenic acid [periplasm] | several | - | AAFOLC_17050 | -
Vanillin transport via diffusion  extracellular to periplasm | Vanillin [extracellular space] <-> Vanillin [periplasm] | several | - | - | -
Nitrogen exchange, diffusion (extra-organism to periplasm) | Nitrogen [extracellular space] <-> Nitrogen [periplasm] | several | - | - | -
Novobiocin transport via diffusion (extracellular to periplasm) | Novobiocin [extracellular space] <-> Novobiocin [periplasm] | several | - | none (spontaneous) | -
Novobiocin transport via TolC system | H+ [periplasm] + Novobiocin [periplasm] -> H+ [cytosol] + Novobiocin [extracellular space] | several | - | AAFOLC_08680 and AAFOLC_09435 | -

Subsystem: Transport, Outer Membrane